Cardiolipin Biosynthesis CL(18:1(9Z)/20:4(5Z,8Z,11Z,14Z)/18:0/20:3(11Z,14Z,17Z)) (SMP0293026, PW298651)

Organism: Mus musculus
Category: Metabolite Pathway / Metabolic
Propagated by homology from PW217280

Summary:
Cardiolipin (CL) is an important component of the inner mitochondrial membrane where it constitutes about 20% of the total lipid composition. It is essential for the optimal function of numerous enzymes that are involved in mitochondrial energy metabolism (Wikipedia). Cardiolipin biosynthesis occurs mainly in the mitochondria, but there also exists an alternative synthesis route for CDP-diacylglycerol that takes place in the endoplasmic reticulum. This second route may supplement this pathway. All membrane-localized enzymes are coloured dark green in the image. First, dihydroxyacetone phosphate (or glycerone phosphate) from glycolysis is used by the cytosolic enzyme glycerol-3-phosphate dehydrogenase [NAD(+)] to synthesize sn-glycerol 3-phosphate. Second, the mitochondrial outer membrane enzyme glycerol-3-phosphate acyltransferase esterifies an acyl-group to the sn-1 position of sn-glycerol 3-phosphate to form 1-acyl-sn-glycerol 3-phosphate (lysophosphatidic acid or LPA). Third, the enzyme 1-acyl-sn-glycerol-3-phosphate acyltransferase converts LPA into phosphatidic acid (PA or 1,2-diacyl-sn-glycerol 3-phosphate) by esterifying an acyl-group to the sn-2 position of the glycerol backbone. PA is then transferred to the inner mitochondrial membrane to continue cardiolipin synthesis. Fourth, magnesium-dependent phosphatidate cytidylyltransferase catalyzes the conversion of PA into CDP-diacylglycerol. Fifth, CDP-diacylglycerol--glycerol-3-phosphate 3-phosphatidyltransferase synthesizes phosphatidylglycerophosphate (PGP). Sixth, phosphatidylglycerophosphatase and protein-tyrosine phosphatase dephosphorylates PGP to form phosphatidylglycerol (PG). Last, cardiolipin synthase catalyzes the synthesis of cardiolipin by transferring a phosphatidyl group from a second CDP-diacylglycerol to PG. It requires a divalent metal cation cofactor.

Reactions among these elements:
1. Dihydroxyacetone phosphate + NADH => Glycerol 3-phosphate + NAD; enzyme: Glycerol-3-phosphate dehydrogenase [NAD(+)], cytoplasmic (Gpd1)
2. Oleoyl-CoA + Glycerol 3-phosphate => Coenzyme A + LysoPA(18:1(9Z)/0:0); enzyme: Glycerol-3-phosphate acyltransferase (Gpam), glycerol-3-phosphate acyltransferase
3. LysoPA(18:1(9Z)/0:0) + Arachidonyl-CoA => PA(18:1(9Z)/20:4(5Z,8Z,11Z,14Z)) + Coenzyme A; enzyme: 1-Acyl-sn-glycerol-3-phosphate acyltransferase epsilon (Agpat5)
4. Cytidine triphosphate + PA(18:1(9Z)/20:4(5Z,8Z,11Z,14Z)) => Pyrophosphate + CDP-DG(18:1(9Z)/20:4(5Z,8Z,11Z,14Z)); enzyme: Phosphatidate cytidylyltransferase 2 (Cds2)
5. CDP-DG(18:1(9Z)/20:4(5Z,8Z,11Z,14Z)) + Glycerol 3-phosphate => PGP(18:1(9Z)/20:4(5Z,8Z,11Z,14Z)) + Cytidine monophosphate; enzyme: CDP-diacylglycerol--glycerol-3-phosphate 3-phosphatidyltransferase, mitochondrial (Pgs1)

Proteins:
Glycerol-3-phosphate dehydrogenase [NAD(+)], cytoplasmic (Gpd1, P13707); Glycerol-3-phosphate dehydrogenase [NAD(+)], cytoplasmic (Gpd1, Q5DTS5); 1-Acyl-sn-glycerol-3-phosphate acyltransferase epsilon (Agpat5, Q9D1E8); 1-acyl-sn-glycerol-3-phosphate acyltransferase epsilon (Agpat5, Q8CGN6); Phosphatidate cytidylyltransferase 2 (Cds2, Q99L43); Phosphatidate cytidylyltransferase 2 (Cds2, Q6NSU1); CDP-diacylglycerol--glycerol-3-phosphate 3-phosphatidyltransferase, mitochondrial (Pgs1, Q8BHF7); CDP-diacylglycerol--glycerol-3-phosphate 3-phosphatidyltransferase, mitochondrial (Pgs1, Q8R4R7); Phosphatidylglycerophosphatase and protein-tyrosine phosphatase 1 (Ptpmt1, Q66GT5); Phosphatidylglycerophosphatase and protein-tyrosine phosphatase 1 (Ptpmt1, Q9D622); Glycerol-3-phosphate acyltransferase; Cardiolipin synthase

Genes in the diagram:
Gpam, Crls1

Metabolites:
Arachidonyl-CoA; CDP-DG(18:1(9Z)/20:4(5Z,8Z,11Z,14Z)); Coenzyme A; Cytidine monophosphate; Cytidine triphosphate; Dihydroxyacetone phosphate; Glycerol 3-phosphate; Hydrogen Ion; LysoPA(18:1(9Z)/0:0); NAD; NADH; Oleoyl-CoA; PA(18:1(9Z)/20:4(5Z,8Z,11Z,14Z)); PG(16:0/16:0); PGP(18:1(9Z)/20:4(5Z,8Z,11Z,14Z)); Phosphate; Pyrophosphate; Water

References:
PMID 3027100, PMID 3755721, PMID 3015943, PMID 1721057, PMID 16682971, PMID 16141072